One subsystem of Lreu_LR18 (Lactobacillus_reuteri_MM41A_GEM), a genome-scale metabolic model of Limosilactobacillus reuteri: 3 reactions and 5 genes.
The model file names no subsystems; reactions are grouped by the subsystem or pathway that their identifiers have in BiGG, VMH, KEGG or MetaCyc, so a group may be only a fragment of its pathway.

- AMP + Inorganic triphosphate ⇌ ADP + Diphosphate in the cytosol. Adenylate kinase (Inorganic triphosphate) (EC 2.7.4.3), encoded by DKZ26_00160.
- ATP + Ammonium + UTP → ADP + CTP + 2 H+ + Phosphate in the cytosol. CTP synthase  NH3 (EC 6.3.4.2), encoded by DKZ26_10185 or DKZ26_07630.
- (S)-Dihydroorotate + NAD+ → H+ + NADH + Orotate in the cytosol. Dihydoorotic acid dehydrogenase NAD, encoded by LLMG_RS05610_missing and DKZ26_05180. Closed in the default model.

Subsystem: Nucleotide Metabolism